One subsystem of Model Exported from COBRA Toolbox (hongzhonglu/yeast_GEM_multi_omics_analysis), a genome-scale metabolic model of Saccharomyces cerevisiae S288C: 25 reactions and 21 genes.

reaction | equation | compartment | EC | gene rule | PMID
pyruvate decarboxylase (aldedyde-forming) | 2-oxobutanoate + H+ → carbon dioxide + propanal | cytoplasm | - | PDC6 [YGR087C] or PDC1 [YLR044C] or PDC5 [YLR134W] | -
aldehyde dehydrogenase (1-propanol, NAD) | H+ + NADH + propanal → NAD + propanol | cytoplasm | - | ADH5 [YBR145W] or SFA1 [YDL168W] or ADH1 [YOL086C] | -
aldehyde dehydrogenase (1-propanol, NADP) | H+ + NADPH + propanal → NADP(+) + propanol | cytoplasm | - | ADH7 [YCR105W] or YPR1 [YDR368W] or ADH6 [YMR318C] | -
aldehyde dehydrogenase | H2O + NAD + propanal ⇌ H+ + NADH + propionate | cytoplasm | - | ALD2 [YMR170C] or ALD3 [YMR169C] or ALD4 [YOR374W] | -
aldehyde dehydrogenase (1-propanol, NAD) | H+ + NADH + propanal → NAD + propanol | cytoplasm | - | ADH4 [YGL256W] or ADH3 [YMR083W] | -
2-oxo acid decarboxylase | 4-methylthio-2-oxobutanoate + H+ ⇌ carbon dioxide + methional | cytoplasm | - | ARO9 [YHR137W] | -
aldehyde dehydrogenase (methionol, NAD) | H+ + NADH + methional → NAD + methionol | cytoplasm | - | ADH5 [YBR145W] or SFA1 [YDL168W] or ADH1 [YOL086C] | -
aldehyde dehydrogenase (methionol, NADP) | H+ + NADPH + methional → NADP(+) + methionol | cytoplasm | - | ADH7 [YCR105W] or YPR1 [YDR368W] or ADH6 [YMR318C] | -
aldehyde dehydrogenase (methionol, NAD) | H+ + NADH + methional → NAD + methionol | cytoplasm | - | ADH4 [YGL256W] or ADH3 [YMR083W] | -
pyruvate decarboxylase (hydroxy-phenyl) | 3-(4-hydroxyphenyl)pyruvate + H+ → carbon dioxide + (4-hydroxyphenyl)acetaldehyde | cytoplasm | - | PDC6 [YGR087C] or PDC1 [YLR044C] or PDC5 [YLR134W] | -
aldehyde dehydrogenase (tyrosol, NAD) | H+ + NADH + (4-hydroxyphenyl)acetaldehyde → NAD + tyrosol | cytoplasm | - | ADH5 [YBR145W] or SFA1 [YDL168W] or ADH1 [YOL086C] | -
aldehyde dehydrogenase (tyrosol, NADP) | H+ + NADPH + (4-hydroxyphenyl)acetaldehyde → NADP(+) + tyrosol | cytoplasm | - | ADH7 [YCR105W] or YPR1 [YDR368W] or ADH6 [YMR318C] | -
aldehyde dehydrogenase (tyrosol, NAD) | H+ + NADH + (4-hydroxyphenyl)acetaldehyde → NAD + tyrosol | cytoplasm | - | ADH4 [YGL256W] or ADH3 [YMR083W] | -
short-chain-fatty-acid-CoA ligase (propionate) | ATP + coenzyme A + propionate ⇌ AMP + diphosphate + propionyl-CoA | cytoplasm | - | FAA1 [YOR317W] or FAA2 [YER015W] or FAA3 [YIL009W] or FAA4 [YMR246W] | -
ethyl-(2S)-lactate esterase, c | (S)-lactate + ethanol + H+ ⇌ H2O + ethyl (2S)-lactate | cytoplasm | - | IAH1 [YOR126C] | -
ethyl-(2R)-lactate esterase, c | (R)-lactate + ethanol + H+ ⇌ H2O + ethyl (2R)-lactate | cytoplasm | - | IAH1 [YOR126C] | -
diethyl-succinate esterase, c | 2 ethanol + 2 H+ + succinate ⇌ 2 H2O + diethyl succinate | cytoplasm | - | IAH1 [YOR126C] | -
monoethyl-succinate esterase, c | ethanol + H+ + succinate ⇌ H2O + monoethyl succinate | cytoplasm | - | IAH1 [YOR126C] | -
ethyl-benzoate esterase, c | ethanol + H+ + Benzoate ⇌ H2O + ethyl benzoate | cytoplasm | - | IAH1 [YOR126C] | -
ethyl-pyruvate esterase, c | ethanol + H+ + pyruvate ⇌ H2O + ethyl pyruvate | cytoplasm | - | IAH1 [YOR126C] | -
benzyl-acetate esterase, c | acetate + H+ + benzyl alcohol ⇌ H2O + benzyl acetate | cytoplasm | - | IAH1 [YOR126C] | -
isobutyraldehyde dehydrogenase, c | H2O + isobutyraldehyde + NAD ⇌ 2 H+ + NADH + isobutyrate | cytoplasm | - | ALD4 [YOR374W] or ALD6 [YPL061W] | -
ethyl-isobutyrate esterase, c | ethanol + H+ + isobutyrate ⇌ H2O + ethyl isobutyrate | cytoplasm | - | IAH1 [YOR126C] | -
2-methylbutanal dehydrogenase, c | 2-methylbutanal + H2O + NAD ⇌ 2 H+ + NADH + 2-methylbutyrate | cytoplasm | - | ALD4 [YOR374W] or ALD6 [YPL061W] | -
ethyl-2-methylbutyrate esterase, c | ethanol + H+ + 2-methylbutyrate ⇌ H2O + ethyl 2-methylbutyrate | cytoplasm | - | IAH1 [YOR126C] | -

Genes: PDC6, PDC1, PDC5, ADH5, SFA1, ADH1, ADH4, ADH3, ADH7, YPR1, ADH6, ARO9, ALD2, ALD3, ALD4, FAA1, FAA2, FAA3, FAA4, IAH1, ALD6

Subsystem: Fatty acid ester pathway